Amino sugar and nucleotide sugar metabolism in Latilactobacillus sakei
Subsystem of Lactobacillus sakei strain RI-516 (Tjmoutinho/Lactobacillus), a genome-scale metabolic model of Latilactobacillus sakei. It holds 17 reactions and 18 genes.
The model file names no subsystems; reactions are grouped by the subsystem or pathway that their identifiers have in BiGG, VMH, KEGG or MetaCyc, so a group may be only a fragment of its pathway.

- Neu5Ac ⇌ Pyruvate + N-Acetyl-D-mannosamine in the cytosol. N-Acetylneuraminate pyruvate-lyase (N-acetyl-D-mannosamine-forming) (EC 2.7.1.59, 4.1.3.3, 4.2.1.66), encoded by 1599__SBML_DOTCSBML_DOT__peg_._961 or 1599__SBML_DOTCSBML_DOT__peg_._961.
- ATP + N-Acetyl-D-mannosamine ⇌ ADP + H+ + N-Acetylmannosamine 6-phosphate in the cytosol. ATP:N-acyl-D-mannosamine 6-phosphotransferase (EC 2.7.1.60), encoded by 1599__SBML_DOTCSBML_DOT__peg_._1141 or 1599__SBML_DOTCSBML_DOT__peg_._964.
- N-Acetyl-D-glucosamine 6-phosphate ⇌ N-Acetylmannosamine 6-phosphate in the cytosol. N-Acetyl-D-glucosamine 6-phosphate 2-epimerase (EC 5.1.3.9), encoded by 1599__SBML_DOTCSBML_DOT__peg_._962.
- CDPparatose ⇌ CDPtyvelose in the cytosol. CDP-3,6-dideoxy-D-glucose 2-epimerase (EC 5.1.3.10), encoded by 1599__SBML_DOTCSBML_DOT__peg_._538.
- N-Acetyl-D-glucosamine 6-phosphate ⇌ N-Acetyl-D-glucosamine1-phosphate in the cytosol. N-Acetyl-D-glucosamine 1-phosphate 1,6-phosphomutase (EC 5.4.2.3), encoded by 1599__SBML_DOTCSBML_DOT__peg_._1292.
- UTP + N-Acetyl-D-glucosamine1-phosphate ⇌ PPi + UDP-N-acetylglucosamine in the cytosol. UTP:N-acetyl-alpha-D-glucosamine-1-phosphate uridylyltransferase (EC 2.7.7.23), encoded by 1599__SBML_DOTCSBML_DOT__peg_._969 and 1599__SBML_DOTCSBML_DOT__peg_._969.
- H2O + UDP-N-acetylglucosamine → UDP + N-Acetyl-D-mannosamine in the cytosol. UDP-N-acetyl-D-glucosamine 2-epimerase (EC 3.2.1.183, 5.1.3.14), encoded by 1599__SBML_DOTCSBML_DOT__peg_._538.
- UDP-N-acetylglucosamine ⇌ UDP-N-acetyl-D-galactosamine in the cytosol. UDP-N-acetyl-D-glucosamine 4-epimerase (EC 5.1.3.2, 5.1.3.7), encoded by 1599__SBML_DOTCSBML_DOT__peg_._1572 or 1599__SBML_DOTCSBML_DOT__peg_._54.
- UDP-N-acetylglucosamine ⇌ UDP-N-acetyl-D-mannosamine in the cytosol. UDP-N-acetyl-D-glucosamine 2-epimerase (EC 5.1.3.14), encoded by 1599__SBML_DOTCSBML_DOT__peg_._538.
- UDP-N-acetylglucosamine + Phosphoenolpyruvate ⇌ Phosphate + UDP-N-acetylglucosamine enolpyruvate in the cytosol. Phosphoenolpyruvate:UDP-N-acetyl-D-glucosamine 1-carboxyvinyl-transferase (EC 2.5.1.7), encoded by 1599__SBML_DOTCSBML_DOT__peg_._208 or 1599__SBML_DOTCSBML_DOT__peg_._503.
- NADP + UDP-MurNAc ⇌ NADPH + H+ + UDP-N-acetylglucosamine enolpyruvate in the cytosol. UDP-N-acetylmuramate:NADP+ oxidoreductase (EC 1.1.1.158, 1.3.1.98), encoded by 1599__SBML_DOTCSBML_DOT__peg_._392.
- H2O + N-Acetyl-D-glucosamine 6-phosphate ⇌ Acetate + D-Glucosamine phosphate in the cytosol. N-Acetyl-D-glucosamine-6-phosphate amidohydrolase (EC 3.5.1.25), encoded by 1599__SBML_DOTCSBML_DOT__peg_._1445.
- H2O + D-Glucosamine phosphate → NH3 + D-fructose-6-phosphate in the cytosol. D-glucosamine-6-phosphate aminohydrolase (ketol isomerizing) (EC 3.5.99.6), encoded by 1599__SBML_DOTCSBML_DOT__peg_._1517.
- ATP + GLUM ⇌ ADP + H+ + D-Glucosamine phosphate in the cytosol. ATP:D-glucosamine 6-phosphotransferase (EC 2.7.1.1, 2.7.1.8), encoded by 1599__SBML_DOTCSBML_DOT__peg_._773.
- D-Glucosamine1-phosphate ⇌ D-Glucosamine phosphate in the cytosol. D-Glucosamine 1-phosphate 1,6-phosphomutase (EC 5.4.2.10), encoded by 1599__SBML_DOTCSBML_DOT__peg_._372 or 1599__SBML_DOTCSBML_DOT__peg_._456.
- Acetyl-CoA + D-Glucosamine1-phosphate → CoA + H+ + N-Acetyl-D-glucosamine1-phosphate in the cytosol. Acetyl-CoA:D-glucosamine-1-phosphate N-acetyltransferase (EC 2.3.1.157), encoded by 1599__SBML_DOTCSBML_DOT__peg_._969 and 1599__SBML_DOTCSBML_DOT__peg_._969.
- ATP + D-Galacturonate ⇌ ADP + H+ + D-Galacturonate 1-phosphate in the cytosol. ATP:D-galacturonate 1-phosphotransferase (EC 2.7.1.44), encoded by 1599__SBML_DOTCSBML_DOT__peg_._355.